Path2Models BMID000000142061: Riboflavin metabolism
Organism: Helicobacter pylori (strain Gambia94/24)
9 reactions and 6 genes.
The model assigns no subsystems; reactions are grouped by the KEGG pathway of their KEGG reaction, so a group may be only a fragment of its pathway. Arrows are two-way because the pipeline did not curate directions.

- H(+) + ATP + flavin mononucleotide ⇌ diphosphate(3-) + FAD in the intracellular. ATP:FMN adenylyltransferase (EC 2.7.7.2), encoded by HPGAM_01965. KEGG R00161.
- 3 H2O + GTP ⇌ 2 H(+) + diphosphate(3-) + formate + 2,5-diamino-4-hydroxy-6-(5-phosphonatoribosylamino)pyrimidine(3-) in the intracellular. GTP 7,8-8,9-dihydrolase (diphosphate-forming) (EC 3.5.4.25), encoded by HPGAM_04135 or HPGAM_04145. KEGG R00425.
- H(+) + H2O + 2,5-diamino-4-hydroxy-6-(5-phosphonatoribosylamino)pyrimidine(3-) ⇌ NH4(+) + 5-amino-6-(5-phospho-D-ribosylamino)uracil in the intracellular. 2,5-Diamino-6-hydroxy-4-(5-phosphoribosylamino)-pyrimidine 2-aminohydrolase (EC 3.5.4.26), encoded by HPGAM_07920. KEGG R03459.
- H(+) + 5-amino-6-(5-phospho-D-ribosylamino)uracil + NADPH ⇌ 5-amino-6-(5-phospho-D-ribitylamino)uracil + NADP(+) in the intracellular. 5-amino-6-(5-phosphoribitylamino)uracil:NADP+ 1'-oxidoreductase (EC 1.1.1.193), encoded by HPGAM_07920. KEGG R03458.
- H(+) + 1-deoxy-L-glycero-tetrulose 4-phosphate + formate ⇌ D-ribulose 5-phosphate(2-) in the intracellular. D-ribulose 5-phosphate formate-lyase (L-3,4-dihydroxybutan-2-one 4-phosphate-forming) (EC 4.1.99.12), encoded by HPGAM_04145. KEGG R07281.
- H(+) + flavin mononucleotide + ADP ⇌ riboflavin + ATP in the intracellular. ATP:riboflavin 5'-phosphotransferase (EC 2.7.1.26), encoded by HPGAM_01965. KEGG R00549.
- H(+) + riboflavin + 5-amino-6-(D-ribitylamino)uracil ⇌ H(+) + 2 6,7-dimethyl-8-(1-D-ribityl)lumazine in the intracellular. 6,7-Dimethyl-8-(1-D-ribityl)lumazine:6,7-dimethyl-8-(1-D-ribityl)lumazine 2,3-butanediyltransferase (EC 2.5.1.9), encoded by HPGAM_08415. KEGG R00066.
- H(+) + 6,7-dimethyl-8-(1-D-ribityl)lumazine + 2 H2O + phosphate ⇌ H(+) + 1-deoxy-L-glycero-tetrulose 4-phosphate + 5-amino-6-(D-ribitylamino)uracil in the intracellular. 5-amino-6-(D-ribitylamino)uracil butanedionetransferase (EC 2.5.1.78, 2.5.1.9), encoded by HPGAM_00010. KEGG R04457.
- H(+) + CDP + flavin mononucleotide ⇌ riboflavin + CTP(3-) in the intracellular. CTP:riboflavin 5'-phosphotransferase (EC 2.7.1.161), encoded by HPGAM_01965. KEGG R08574.

Genes: HPGAM_04145, HPGAM_01965, HPGAM_04135, HPGAM_07920, HPGAM_00010, HPGAM_08415